Geraniol degradation in Paucilactobacillus oligofermentans DSM 15707 = LMG 22743
Subsystem of Lactobacillus oligofermentans DSM 15707 = LMG 22743 (Tjmoutinho/Lactobacillus), a genome-scale metabolic model of Paucilactobacillus oligofermentans DSM 15707 = LMG 22743. It holds 5 reactions and 4 genes.
The model file names no subsystems; reactions are grouped by the subsystem or pathway that their identifiers have in BiGG, VMH, KEGG or MetaCyc, so a group may be only a fragment of its pathway.

- H2O + NAD + Geranial ⇌ NADH + 2 H+ + Geranic acid in the cytosol. rxn07875 (EC 1.2.1.-, 1.2.1.86), encoded by 1423778_._4_._peg_._1277 or 1423778_._4_._peg_._997.
- 3-Hydroxy-3-(4-methylpent-3-en-1-yl)glutaryl-CoA ⇌ Acetate + 7-Methyl-3-oxo-6-octenoyl-CoA in the cytosol. 3-hydroxy-3-(4-methylpent-3-en-1-yl)glutaryl-CoA acetate-lyase (7-methyl-3-oxooct-6-enoyl-CoA-forming) (EC 4.1.3.26, 4.1.3.4), encoded by 1423778_._4_._peg_._1613.
- H2O + NAD + (R)-(+)-Citronellal ⇌ NADH + 2 H+ + Citronellate in the cytosol. rxn07876 (EC 1.2.1.-), encoded by 1423778_._4_._peg_._1277 or 1423778_._4_._peg_._997.
- H2O + NAD + (S)-(-)-Citronellal ⇌ NADH + 2 H+ + Citronellate in the cytosol. rxn07885 (EC 1.2.1.-), encoded by 1423778_._4_._peg_._1277 or 1423778_._4_._peg_._997.
- NAD + 3-Hydroxy-5-methylhex-4-enoyl-CoA ⇌ NADH + H+ + 5-Methyl-3-oxo-4-hexenoyl-CoA in the cytosol. 3-hydroxy-5-methylhex-4-enoyl-CoA:NAD+ oxidoreductase (EC 1.1.1.35), encoded by 1423778_._4_._peg_._309.